Pathway: Sulfur cycle - Orcinus orca (killer whale)
KEGG pathway oor01320
Organism: Orcinus orca (killer whale) (Eukaryotes > Animals > Mammals > Artiodactyla)
Genes are placed on KEGG's reference pathway by orthology. The organism may not use every step.
Class: Pathway map

[Reactions]
- Sulfate => Adenylyl sulfate. ATP + Sulfate <=> Diphosphate + Adenylyl sulfate (R00529, EC 2.7.7.4). Catalysed by 3'-phosphoadenosine 5'-phosphosulfate synthase: PAPSS2 (101283266), PAPSS1 (101289635).
- Adenylyl sulfate => 3'-Phosphoadenylyl sulfate. ATP + Adenylyl sulfate <=> ADP + 3'-Phosphoadenylyl sulfate (R00509, EC 2.7.1.25). Catalysed by 3'-phosphoadenosine 5'-phosphosulfate synthase: PAPSS2, PAPSS1.
